GCF_000349945.1 (allons42/eBiota): Alternate Carbon Metabolism
Organism: an organism or community that the file does not name
100 reactions and 113 genes.
The model file names no subsystems; reactions are grouped by the subsystem or pathway that their identifiers have in BiGG, VMH, KEGG or MetaCyc, so a group may be only a fragment of its pathway.

- H+ + NADH + 2-Dehydro-D-gluconate -> D-Gluconate + NAD+ in the cytosol. 2-dehydro-D-gluconate reductase (NADH), encoded by WP_015434686.1.
- 5-Dehydro-D-gluconate + H+ + NADPH <-> D-Gluconate + NADP+ in the cytosol. 5-dehydro-D-gluconate reductase (EC 1.1.1.69), encoded by WP_015435954.1 or WP_041657207.1.
- ATP + D-Gluconate -> 6-Phospho-D-gluconate + ADP + H+ in the cytosol. Gluconokinase (EC 2.7.1.12), encoded by WP_015435346.1.
- H+ + NADPH + 2-Dehydro-D-gluconate -> D-Gluconate + NADP+ in the cytosol. 2-dehydro-D-gluconate reductase (NADPH) (EC 1.1.1.215), encoded by WP_015434686.1.
- H2O + 2-Hydroxyhepta-2-4-dienedioate -> 2,4-Dihydroxyhept-2-enedioate in the cytosol. 2hh24dd hydratase, encoded by WP_015434441.1.
- 2,4-Dihydroxyhept-2-enedioate -> Pyruvate + Succinic semialdehyde in the cytosol. 2,4-dihydroxyhept-2-ene-1,7-dioic acid aldolase (EC 4.1.2.52), no gene assigned.
- 3-(3-hydroxy-phenyl)propionate + H+ + NADH + O2 -> 3-(2,3-Dihydroxyphenyl)propanoate + H2O + NAD+ in the cytosol. 3-(3-hydroxy-phenyl)propionate hydroxylase (EC 1.14.13.127), encoded by WP_015436307.1 or WP_015437940.1.
- 3-(2,3-Dihydroxyphenyl)propanoate + O2 -> H+ + 2-Hydroxy-6-oxonona-2,4-diene-1,9-dioate in the cytosol. 2,3-dihydroxypheylpropionate 1,2-dioxygenase (EC 1.13.11.16), no gene assigned.
- H2O + 2-Hydroxy-6-oxonona-2,4-diene-1,9-dioate -> H+ + 2-Oxopent-4-enoate + Succinate in the cytosol. 2-hydroxy-6-ketonona-2,4-dienedioic acid hydrolase (EC 3.7.1.14), encoded by WP_015435570.1.
- H2O + 2-Oxopent-4-enoate -> 4-Hydroxy-2-oxopentanoate in the cytosol. 2-oxopent-4-enoate hydratase (EC 4.2.1.80), no gene assigned.
- Succinyl-CoA + 3-Methylbutanoic acid <-> Succinate + Isovaleryl-CoA in the cytosol. 3-oxoacid CoA-transferase (Succinyl-CoA: 3-methylbutanoate), encoded by WP_015437747.1.
- 4-Methyl-2-oxopentanoate + CoA + Ferredoxin (oxidized form 4:2) <-> CO2 + H+ + Isovaleryl-CoA + Ferredoxin (reduced form 4:2) in the cytosol. 4-methyl-2-oxopentaoate dehydrogenase (ferredoxin), no gene assigned.
- Propanoyl-CoA + Succinate -> Propionate (n-C3:0) + Succinyl-CoA in the cytosol. Propanoyl-CoA: succinate CoA-transferase (EC 2.8.3.1), encoded by WP_015437752.1.
- ATP + CoA + Propionate (n-C3:0) -> ADP + Phosphate + Propanoyl-CoA in the cytosol. Acetate-CoA ligase (ADP-forming) (EC 6.2.1.13), encoded by WP_015434721.1 or WP_015435338.1 or WP_015436302.1.
- Phosphate + Propanoyl-CoA -> CoA + Propanoyl phosphate in the cytosol. Phosphate acetyltransferase (EC 2.3.1.8), encoded by WP_015436776.1.
- ADP + Propanoyl phosphate <-> ATP + Propionate (n-C3:0) in the cytosol. Propionate kinase (EC 2.7.2.15), encoded by WP_015437790.1.
- Succinyl-CoA -> (S)-Methylmalonyl-CoA in the cytosol. Methylmalonyl-CoA mutase, encoded by WP_015437696.1.
- (R)-Methylmalonyl-CoA <-> (S)-Methylmalonyl-CoA in the cytosol. Methylmalonyl-CoA epimerase (EC 5.1.99.1), encoded by WP_015437632.1 or WP_041657910.1.
- Succinyl-CoA -> (R)-Methylmalonyl-CoA in the cytosol. Methylmalonyl-CoA mutase (EC 5.4.99.2), encoded by WP_015437623.1 or WP_015437696.1.
- D-Ribulose 5-phosphate <-> D-Arabinose 5-phosphate in the cytosol. Arabinose-5-phosphate isomerase (EC 5.3.1.13), encoded by WP_041655882.1.
- Arbutin 6-phosphate + H2O -> D-Glucose 6-phosphate + Hydroquinone in the cytosol. Arbutin 6-phosphate glucohydrolase (EC 3.2.1.86), no gene assigned.
- D-Glucose 1-phosphate <-> D-Glucose 6-phosphate in the cytosol. Phosphoglucomutase (EC 5.4.2.5), encoded by WP_083902992.1 or WP_156822318.1.
- N-acetylmuramate 6-phosphate + H2O -> N-Acetyl-D-glucosamine 6-phosphate + D-Lactate in the cytosol. N-acetylmuramate 6-phosphate hydrolase (EC 4.2.1.126), no gene assigned.
- N-Acetyl-D-mannosamine 6-phosphate <-> N-Acetyl-D-glucosamine 6-phosphate in the cytosol. N-acetylmannosamine 6-phosphate epimerase (EC 5.1.3.9), no gene assigned.
- N-Acetylneuraminate -> N-Acetyl-D-mannosamine + Pyruvate in the cytosol. N-Acetylneuraminate lyase (EC 4.1.3.3), no gene assigned.
- N-Acetyl-D-mannosamine + ATP -> N-Acetyl-D-mannosamine 6-phosphate + ADP + H+ in the cytosol. N-acetyl-D-mannosamine kinase (EC 2.7.1.60), encoded by WP_015437905.1.
- NAD+ + Butanol <-> Butanal + H+ + NADH in the cytosol. Alcohol dehydrogenase (butanol) (EC 1.1.1, 1.1.1.-), encoded by WP_015436224.1.
- Butanal + H2O + NAD+ -> Butyrate (n-C4:0) + 2 H+ + NADH in the cytosol. Aldehyde dehydrogenase (butanal, NAD), encoded by WP_015451682.1.
- Acetyl-CoA + Butyrate (n-C4:0) -> Acetate + Butanoyl-CoA in the cytosol. Acetyl-CoA:butyrate-CoA transferase (EC 2.8.3.8), encoded by WP_015436772.1 or WP_015452241.1 or WP_015452242.1 or (WP_015452241.1 and WP_015452242.1).
- Butanoyl-CoA + FAD + H2O + NAD+ -> Acetoacetyl-CoA + FADH2 + H+ + NADH in the cytosol. Fatty acid oxidation (Butanoyl-CoA ), encoded by WP_015437845.1 and WP_015437847.1.
- H2O + NAD+ + Phenylacetaldehyde <-> 2 H+ + NADH + Phenylacetic acid in the cytosol. Aldehyde dehydrogenase (phenylacetaldehyde, NAD) (EC 1.2.1.5), encoded by WP_015452173.1.
- ATP + CoA + Phenylacetic acid -> AMP + Phenylacetyl-CoA + Diphosphate in the cytosol. Phenylacetate-CoA ligase (EC 6.2.1.30), encoded by WP_015434067.1 or WP_015437608.1 or WP_015451798.1.
- H+ + NADPH + O2 + Phenylacetyl-CoA -> H2O + NADP+ + Ring 1,2-epoxyphenylacetyl-CoA in the cytosol. Ring 1,2-phenylacetyl-CoA epoxidase (NADPH), encoded by (WP_015434069.1 and WP_015434070.1 and WP_015434072.1) or (WP_015434068.1 and WP_015434069.1 and WP_015434070.1 and WP_015434072.1).
- Ring 1,2-epoxyphenylacetyl-CoA <-> 2-oxepin-2(3H)-ylideneacetyl-CoA in the cytosol. Ring 1,2-epoxyphenylacetyl-CoA isomerase (oxepin-CoA forming), encoded by WP_041656683.1.
- 2-oxepin-2(3H)-ylideneacetyl-CoA + 2 H2O + NADP+ -> 3-oxo-5,6-dehydrosuberyl-CoA + 2 H+ + NADPH in the cytosol. Oxepin-CoA hydrolase/ 3-oxo-5,6-dehydrosuberyl-CoA semialdehyde dehydrogenase (NADP+), encoded by WP_015438089.1.
- 3-oxo-5,6-dehydrosuberyl-CoA + CoA -> 2,3-dehydroadipyl-CoA + Acetyl-CoA in the cytosol. 3-oxo-5,6-dehydrosuberyl-CoA thiolase (EC 2.3.1.223), encoded by WP_015435473.1 and WP_041656683.1.
- 2,3-dehydroadipyl-CoA + H2O <-> (3S)-3-Hydroxyadipyl-CoA in the cytosol. 2,3-dehydroadipyl-CoA hydratase (EC 4.2.1.17), encoded by WP_015435475.1 or WP_015437845.1.
- (3S)-3-Hydroxyadipyl-CoA + NAD+ <-> H+ + NADH + 3-Oxoadipyl-CoA in the cytosol. 3-hydroxyadipyl-CoA dehydrogenase (NAD+) (EC 1.1.1.35), encoded by WP_041656320.1.
- Acetoacetate + Acetyl-CoA -> Acetoacetyl-CoA + Acetate in the cytosol. Acetyl-CoA:acetoacetyl-CoA transferase (EC 2.8.3.8), encoded by WP_015452241.1 or WP_015452242.1 or (WP_015452241.1 and WP_015452242.1).
- Acetyl-CoA + Hexanoate (n-C6:0) -> Acetate + Hexanoyl-CoA (n-C6:0CoA) in the cytosol. Acetyl-CoA:hexanoate-CoA transferase (EC 2.8.3.8), encoded by WP_015436772.1 or WP_015452241.1 or WP_015452242.1 or (WP_015452241.1 and WP_015452242.1).
- Acetaldehyde + H2O + NAD+ -> Acetate + 2 H+ + NADH in the cytosol. Aldehyde dehydrogenase (acetaldehyde, NAD) (EC 1.2.1.5), encoded by WP_015435231.1 or WP_015435493.1 or WP_015435696.1 or WP_015436145.1 or WP_015436331.1 or WP_015436628.1 or WP_015451682.1 or WP_015452173.1 or WP_015452285.1 or (WP_015435696.1 and WP_015436927.1).
- Acetaldehyde + H2O + NADP+ -> Acetate + 2 H+ + NADPH in the cytosol. Aldehyde dehydrogenase (acetaldehyde, NADP) (EC 1.2.1.5), encoded by WP_015435231.1.
- H2O + NADP+ + Propanal -> 2 H+ + NADPH + Propionate (n-C3:0) in the cytosol. Aldehyde dehydrogenase (propanal, NADP), encoded by WP_015435231.1.
- D Arabinose <-> D-Ribulose in the cytosol. L-fucose isomerase (EC 5.3.1.3), encoded by WP_156822233.1.
- H2O + 6pgg c -> D-Glucose 6-phosphate + D-Glucose in the cytosol. 6-phospho-beta-glucosidase, no gene assigned.
- H2O + Cyclic diguanosine monophosphate -> H+ + 5-Phosphoguanylyl(3->5)guanosine in the cytosol. 3,5-cyclic-nucleotide phosphodiesterase, encoded by WP_015433677.1 or WP_015433848.1 or WP_015433942.1 or WP_015435324.1 or WP_015435715.1 or WP_015435809.1 or WP_015436394.1 or WP_015436552.1 or WP_015437001.1 or WP_015437021.1 or WP_015437463.1 or WP_015437540.1 or WP_015438006.1 or WP_156822018.1 or WP_156822087.1 or WP_156822182.1.
- Dihydroxyacetone + Phosphoenolpyruvate -> Dihydroxyacetone phosphate + Pyruvate in the cytosol. Dihydroxyacetone phosphotransferase (EC 2.7.1.121), encoded by WP_015438109.1.
- Glycerol 3-phosphate + NADP+ <-> Dihydroxyacetone phosphate + H+ + NADPH in the cytosol. Glycerol-3-phosphate dehydrogenase (NADP) (EC 1.1.1.94), encoded by WP_015434641.1.
- D-Tagatose 1,6-biphosphate <-> Dihydroxyacetone phosphate + Glyceraldehyde 3-phosphate in the cytosol. Tagatose-bisphosphate aldolase (EC 4.1.2.40), no gene assigned.
- Formyl-CoA + Oxalate <-> Formate + Oxalyl-CoA in the cytosol. Formyl-CoA Transferase (EC 2.8.3.16), encoded by WP_015433690.1.
- Glycerol 2-phosphate + H2O -> Glycerol + Phosphate in the cytosol. Glycerol-2-phosphate phosphatase (EC 3.1.3.19), encoded by WP_015434624.1 or WP_015436431.1.
- ATP + Glycerol -> ADP + Glycerol 3-phosphate + H+ in the cytosol. Glycerol kinase (EC 2.7.1.30), encoded by WP_015434842.1.
- ATP + D-Galactose <-> ADP + Alpha-D-Galactose 1-phosphate + H+ in the cytosol. Galactokinase (EC 2.7.1.6), no gene assigned.
- Galactitol 1-phosphate + NAD+ <-> H+ + NADH + D-Tagatose 6-phosphate in the cytosol. Galactitol-1-phosphate dehydrogenase (EC 1.1.1.251, 1.1.1.), no gene assigned.
- ATP + D-Tagatose 6-phosphate -> ADP + H+ + D-Tagatose 1,6-biphosphate in the cytosol. Phosphofructokinase (EC 2.7.1.56), encoded by WP_015436836.1.
- Hydroxypyruvate <-> 2-Hydroxy-3-oxopropanoate in the cytosol. Hydroxypyruvate isomerase (EC 5.3.1.22), encoded by WP_015436985.1.
- 2-Hydroxy-3-oxopropanoate + H+ + NADH <-> (R)-Glycerate + NAD+ in the cytosol. Tartronate semialdehyde reductase (EC 1.1.1.60), encoded by WP_015436986.1 or WP_015451736.1 or WP_156822134.1.
- H+ + Hydroxypyruvate + NADH -> (R)-Glycerate + NAD+ in the cytosol. Hydroxypyruvate reductase (NADH) (EC 1.1.1.81), encoded by WP_015434686.1 or WP_015435546.1 or WP_015436148.1 or WP_015452269.1.
- H+ + Hydroxypyruvate + NADPH -> (R)-Glycerate + NADP+ in the cytosol. Hydroxypyruvate reductase (NADPH) (EC 1.1.1.81), encoded by WP_015434686.1 or WP_015436148.1.
- H2O + L-Lactaldehyde + NAD+ -> 2 H+ + L-Lactate + NADH in the cytosol. Lactaldehyde dehydrogenase (EC 1.2.1.22), encoded by WP_015435231.1 or WP_015436145.1 or WP_015436224.1 or WP_015451682.1 or WP_015451943.1.
- D-Mannitol 1-phosphate + NAD+ <-> D-Fructose 6-phosphate + H+ + NADH in the cytosol. Mannitol-1-phosphate 5-dehydrogenase (EC 1.1.1.17), no gene assigned.
- NAD+ + D-Sorbitol 6-phosphate <-> D-Fructose 6-phosphate + H+ + NADH in the cytosol. Sorbitol-6-phosphate dehydrogenase (EC 1.1.1.140), no gene assigned.
- D-Malate + NAD+ -> CO2 + NADH + Pyruvate in the cytosol. Malate decarboxylating oxidoreductase (decarboxylating) (EC 1.1.1.83), encoded by WP_015436138.1.
- 2-Methylcitrate -> Cis-2-Methylaconitate + H2O in the cytosol. 2-methylcitrate dehydratase (EC 4.2.1.79), no gene assigned.
- Cis-2-Methylaconitate + H2O <-> Methylisocitrate in the cytosol. 2-methylisocitrate dehydratase (EC 4.2.1.99), encoded by WP_015435105.1 or WP_015436574.1.
- H2O + Maltoheptaose -> D-Glucose + Maltohexaose in the cytosol. Maltodextrin glucosidase (maltoheptaose) (EC 3.2.1.20), encoded by WP_015436290.1.
- H2O + Maltohexaose -> D-Glucose + Maltopentaose in the cytosol. Maltodextrin glucosidase (maltohexaose) (EC 3.2.1.20), encoded by WP_015436290.1.
- H2O + Maltopentaose -> D-Glucose + Maltotetraose in the cytosol. Maltodextrin glucosidase (maltopentaose) (EC 3.2.1.74), encoded by WP_015436290.1.
- H2O + Maltotetraose -> D-Glucose + Maltotriose in the cytosol. Maltodextrin glucosidase (maltotetraose), encoded by WP_015436290.1.
- H2O + Maltotriose -> D-Glucose + Maltose in the cytosol. Maltodextrin glucosidase (maltotriose) (EC 3.2.1.20), encoded by WP_015436290.1.
- Maltotetraose -> Maltosyltrehalose in the cytosol. Maltooligosyltrehalose synthase (maltotetraose), encoded by WP_015436241.1.
- H2O + Maltosyltrehalose -> Maltose + Trehalose in the cytosol. Maltooligosyltrehalose trehalohydrolase (maltosyltrehalose), encoded by WP_156822105.1.
- H2O + Trehalose -> 2 D-Glucose in the cytosol. Alpha,alpha-trehalase (EC 3.2.1.28), encoded by WP_015436284.1.
- Maltopentaose -> Maltotriosyltrehalose in the cytosol. Maltooligosyltrehalose synthase (maltopentaose), encoded by WP_015436241.1.
- H2O + Maltotriosyltrehalose -> Maltotriose + Trehalose in the cytosol. Maltooligosyltrehalose trehalohydrolase (maltotriosyltrehalose), encoded by WP_156822105.1.
- Maltohexaose -> Maltotetraosyltrehalose in the cytosol. Maltooligosyltrehalose synthase (maltohexaose), encoded by WP_015436241.1.
- H2O + Maltotetraosyltrehalose -> Maltotetraose + Trehalose in the cytosol. Maltooligosyltrehalose trehalohydrolase (maltotetraosyltrehalose), encoded by WP_156822105.1.
- Maltoheptaose -> Maltopentaosyltrehalose in the cytosol. Maltooligosyltrehalose synthase (maltoheptaose), encoded by WP_015436241.1.
- H2O + Maltopentaosyltrehalose -> Maltopentaose + Trehalose in the cytosol. Maltooligosyltrehalose trehalohydrolase (maltopentaosyltrehalose), encoded by WP_156822105.1.
- 2-Oxobutanoate + CoA -> Formate + Propanoyl-CoA in the cytosol. 2-Oxobutanoate formate lyase (EC 2.3.1.54), encoded by WP_015435589.1 and WP_041656049.1.
- 2-Phosphoglycolate + H2O -> Glycolate + Phosphate in the cytosol. Phosphoglycolate phosphatase (EC 3.1.3.18), encoded by WP_015435355.1 or WP_015436464.1 or WP_015437261.1.
- Glycolate + Ubiquinone-8 -> Glyoxylate + Ubiquinol-8 in the cytosol. Glycolate oxidase, encoded by WP_015434748.1 or WP_015437922.1 or (WP_015434748.1 and WP_015434750.1) or (WP_015434748.1 and WP_015434750.1 and WP_015434751.1).
- Glycolate + Menaquinone 8 -> Glyoxylate + Menaquinol 8 in the cytosol. Glycolate oxidase, encoded by WP_015434748.1 or WP_015437922.1 or (WP_015434748.1 and WP_015434750.1) or (WP_015434748.1 and WP_015434750.1 and WP_015434751.1).
- 2-Demethylmenaquinone 8 + Glycolate -> 2-Demethylmenaquinol 8 + Glyoxylate in the cytosol. Glycolate oxidase, encoded by WP_015434748.1 or WP_015437922.1 or (WP_015434748.1 and WP_015434750.1) or (WP_015434748.1 and WP_015434750.1 and WP_015434751.1).
- D-Mannose 1-phosphate <-> D-Mannose 6-phosphate in the cytosol. Phosphomannomutase (EC 5.4.2.8), encoded by WP_015434671.1.
- H2O + D-Mannose 6-phosphate -> D-Mannose + Phosphate in the cytosol. Mannose 6-phosphate phosphatase, encoded by WP_015437089.1.
- ATP + D-Mannose -> ADP + H+ + D-Mannose 6-phosphate in the cytosol. Hexokinase (D-mannose:ATP) (EC 2.7.1.7), no gene assigned.
- H2O + Sucrose -> D-Fructose + D-Glucose in the cytosol. Sucrose hydrolyzing enzyme (EC 3.2.1.48), encoded by WP_015436290.1.
- ATP + D-Fructose -> ADP + D-Fructose 6-phosphate + H+ in the cytosol. Hexokinase (D-fructose:ATP) (EC 2.7.1.4), encoded by WP_015436318.1 or WP_015438150.1.
- L-tartrate -> H2O + Oxaloacetate in the cytosol. L(+)-tartrate dehydratase (EC 4.2.1.32), encoded by WP_015451724.1 or WP_015451725.1 or (WP_015451724.1 and WP_015451725.1).
- 2-Oxoglutarate + O2 + Taurine -> Aminoacetaldehyde + CO2 + H+ + Sulfite + Succinate in the cytosol. Taurine dioxygenase (EC 1.14.11.17), encoded by WP_015435594.1.
- H2O + Alpha,alpha'-Trehalose 6-phosphate -> D-Glucose 6-phosphate + D-Glucose in the cytosol. Trehalose-6-phosphate hydrolase (EC 3.2.1.93), encoded by WP_015436290.1.
- H2O + Trehalose -> 2 D-Glucose in the periplasm. Alpha,alpha-trehalase (periplasm) (EC 3.2.1.28), encoded by WP_015436284.1.
- UDPglucose <-> UDPgalactose in the cytosol. UDPglucose 4-epimerase (EC 5.1.3.2), encoded by WP_015434017.1 or WP_015434543.1 or WP_015437360.1 or WP_015451740.1 or WP_197538733.1.
- D-Xylose <-> D-Xylulose in the cytosol. Xylose isomerase (EC 5.3.1.5), no gene assigned.
- ATP + D-Xylulose -> ADP + H+ + D-Xylulose 5-phosphate in the cytosol. Xylulokinase (EC 2.7.1.17), no gene assigned.
- Gamma-glutamyl-gamma-butyraldehyde + H2O + NADP+ <-> Gamma-glutamyl-gamma aminobutyric acid + 2 H+ + NADPH in the cytosol. Gamma-glutamyl-gamma aminobutyric acid dehydrogenase (EC 1.2.1.-), encoded by WP_015436145.1.
- Gamma-glutamyl-gamma aminobutyric acid + H2O -> 4-Aminobutanoate + L-Glutamate in the cytosol. Gamma-glutamyl-gamma-aminobutyric acid hydrolase (EC 3.5.1.94), encoded by WP_015437636.1.
- ATP + L-Glutamate + Putrescine -> ADP + Gamma-glutamyl-putrescine + H+ + Phosphate in the cytosol. Gamma glutamyl putrescine synthase (EC 6.3.1.11), no gene assigned.
- Gamma-glutamyl-putrescine + H2O + O2 -> Gamma-glutamyl-gamma-butyraldehyde + Hydrogen peroxide + Ammonium in the cytosol. Gamma glutamyl putrescine oxidase, encoded by WP_041657257.1.

Genes: WP_015434686.1, WP_015434441.1, WP_015436307.1, WP_015437940.1, WP_015435954.1, WP_041657207.1, WP_041655882.1, WP_015452241.1, WP_015452242.1, WP_015434721.1, WP_015435338.1, WP_015436302.1, WP_015436224.1, WP_015452173.1, WP_015435231.1, WP_015435493.1, WP_015435696.1, WP_015436145.1, WP_015436331.1, WP_015436628.1, WP_015451682.1, WP_015452285.1, WP_015436927.1, WP_015437905.1, WP_156822233.1, WP_015436772.1, WP_015433677.1, WP_015433848.1, WP_015433942.1, WP_015435324.1, WP_015435715.1, WP_015435809.1, WP_015436394.1, WP_015436552.1, WP_015437001.1, WP_015437021.1, WP_015437463.1, WP_015437540.1, WP_015438006.1, WP_156822018.1, WP_156822087.1, WP_156822182.1, WP_015435475.1, WP_015437845.1, WP_015438109.1, WP_015437847.1, WP_015433690.1, WP_015434624.1, WP_015436431.1, WP_015434641.1, WP_015437636.1, WP_041657257.1, WP_015434748.1, WP_015437922.1, WP_015434750.1, WP_015434751.1, WP_015434842.1, WP_015435346.1, WP_041656320.1, WP_015436318.1, WP_015438150.1, WP_015435570.1, WP_015436985.1, WP_015435546.1, WP_015436148.1, WP_015452269.1, WP_015451943.1, WP_015436138.1, WP_015435105.1, WP_015436574.1, WP_015436290.1, WP_015437632.1, WP_041657910.1, WP_015437696.1, WP_015437623.1, WP_015437089.1, WP_156822105.1, WP_015436241.1, WP_015435589.1, WP_041656049.1, WP_015437747.1, WP_015438089.1, WP_015435473.1, WP_041656683.1, WP_015434069.1, WP_015434070.1, WP_015434072.1, WP_015434068.1, WP_015434067.1, WP_015437608.1, WP_015451798.1, WP_015436836.1, WP_015435355.1, WP_015436464.1, WP_015437261.1, WP_083902992.1, WP_156822318.1, WP_015434671.1, WP_015437790.1, WP_015437752.1, WP_015436776.1, WP_015451724.1, WP_015451725.1, WP_015435594.1, WP_015436284.1, WP_015436986.1, WP_015451736.1, WP_156822134.1, WP_015434017.1, WP_015434543.1, WP_015437360.1, WP_015451740.1, WP_197538733.1